Methylglyoxal metabolism in Saccharomyces cerevisiae S288C
Subsystem of The Consensus Genome-Scale Metabolic Model of Yeast (hongzhonglu/digital_cell_course), a genome-scale metabolic model of Saccharomyces cerevisiae S288C. It holds 6 reactions and 6 genes.

1. Putative aryl-alcohol dehydrogenase AAD3 (EC 1.1.1.-)
   NAD + 3-chlorobenzyl alcohol <-> H+ + NADH + 3-chlorobenzaldehyde  (cytoplasm)
   Genes: AAD3 or AAD4 or AAD10 or AAD14 or AAD15 or YPL088W
   Note: added after new annotation (PR #142)

2. Putative aryl-alcohol dehydrogenase AAD3 (EC 1.1.1.-)
   NAD + 3-hydroxybenzyl alcohol <-> H+ + NADH + 3-hydroxybenzaldehyde  (cytoplasm)
   Genes: AAD3 or AAD4 or AAD10 or AAD14 or AAD15 or YPL088W
   Note: added after new annotation (PR #142)

3. Putative aryl-alcohol dehydrogenase AAD3 (EC 1.1.1.-)
   NAD + 3-methylbenzyl alcohol <-> H+ + NADH + 3-methylbenzaldehyde  (cytoplasm)
   Genes: AAD3 or AAD4 or AAD10 or AAD14 or AAD15 or YPL088W
   Note: added after new annotation (PR #142)

4. Putative aryl-alcohol dehydrogenase AAD3 (EC 1.1.1.-)
   NAD + 4-isopropylbenzyl alcohol <-> H+ + NADH + p-cumic aldehyde  (cytoplasm)
   Genes: AAD3 or AAD4 or AAD10 or AAD14 or AAD15 or YPL088W
   Note: added after new annotation (PR #142)

5. Putative aryl-alcohol dehydrogenase AAD3 (EC 1.1.1.-)
   NAD + 4-methylbenzyl alcohol <-> H+ + NADH + 4-methylbenzaldehyde  (cytoplasm)
   Genes: AAD3 or AAD4 or AAD10 or AAD14 or AAD15 or YPL088W
   Note: added after new annotation (PR #142)

6. Benzyl alcohol:NAD+ oxidoreductase, EC 1.1.1.-
   NAD + benzyl alcohol <-> H+ + NADH + benzaldehyde  (cytoplasm)
   Genes: AAD3 or AAD4 or AAD10 or AAD14 or AAD15 or YPL088W
   Note: added after new annotation (PR #142)